iGC535_Phenol (abzuniga22/gem3): purine metabolism
Organism: Nitrosomonas europaea
4 reactions and 1 gene.

1. Adenylate kinase
   CMP + CTP <-> 2 CDP  (cytosol)
   Genes: ALW85_RS10065
   Note: Reaction included by getModelFromHomology

2. Adenylate kinase
   CTP + DCMP <-> CDP + DCDP  (cytosol)
   Genes: ALW85_RS10065
   Note: Reaction included by getModelFromHomology

3. Adenylate kinase
   DTMP + Ttp <-> DTDP + Tdp  (cytosol)
   Genes: ALW85_RS10065
   Note: Reaction included by getModelFromHomology

4. Adenylate kinase
   Ttp + Trimetaphosphate P3O9 <-> 2 Tdp  (cytosol)
   Genes: ALW85_RS10065
   Note: Reaction included by getModelFromHomology